Organism: Homo sapiens
Category: Metabolic

Summary:
A triglyceride (TG, triacylglycerol, TAG, or triacylglyceride) is an ester derived from glycerol and three fatty acids. Triglycerides are the main constituents of body fat in humans and other animals, as well as vegetable fat. They are also present in the blood to enable the bidirectional transference of adipose fat and blood glucose from the liver, and are a major component of human skin oils. (Wikipedia) De novo biosynthesis of triglycerides is also known as the phosphatidic acid pathway, and it is mainly associated with the liver and adipose tissue. All membrane-localized enzymes are coloured dark green in the image. First, dihydroxyacetone phosphate (or glycerone phosphate) from glycolysis is used by the cytosolic enzyme glycerol-3-phosphate dehydrogenase [NAD(+)] to synthesize sn-glycerol 3-phosphate. Second, the mitochondrial outer membrane enzyme glycerol-3-phosphate acyltransferase esterifies an acyl-group to the sn-1 position of sn-glycerol 3-phosphate to form 1-acyl-sn-glycerol 3-phosphate (lysophosphatidic acid or LPA). The next three steps are localized to the endoplasmic reticulum membrane. The enzyme 1-acyl-sn-glycerol-3-phosphate acyltransferase converts LPA into phosphatidic acid (1,2-diacyl-sn-glycerol 3-phosphate) by esterifying an acyl-group to the sn-2 position of the glycerol backbone. Next, magnesium-dependent phosphatidate phosphatase catalyzes the conversion of phosphatidic acid into diacylglycerol. Last, the enzyme diacylglycerol O-acyltransferase synthesizes triacylglycerol from diacylglycerol and a fatty acyl-CoA.

Steps:
1. NADH + Dihydroxyacetone phosphate + Hydrogen Ion => NAD + Glycerol 3-phosphate; catalyst: Glycerol-3-phosphate dehydrogenase [NAD(+)], cytoplasmic (GPD1)
2. Anteisoheneicosanoyl-CoA + Glycerol 3-phosphate => Coenzyme A + LPA(a-21:0/0:0); catalyst: Glycerol-3-phosphate acyltransferase 1, mitochondrial (GPAM)
3. LPA(a-21:0/0:0) + Isoeicosanoyl-CoA => Coenzyme A + PA(a-21:0/i-20:0); catalyst: 1-acyl-sn-glycerol-3-phosphate acyltransferase alpha (AGPAT1)
4. Water + PA(a-21:0/i-20:0) => DG(a-21:0/i-20:0/0:0) + Phosphate; catalyst: Phosphatidate phosphatase LPIN1 (LPIN1)
5. DG(a-21:0/i-20:0/0:0) + Isoeicosanoyl-CoA => Coenzyme A + TG(a-21:0/i-20:0/i-20:0); catalyst: Diacylglycerol O-acyltransferase 1 (DGAT1)

Linked pathways:
Glycolysis via Dihydroxyacetone phosphate

Proteins:
Glycerol-3-phosphate acyltransferase 1, mitochondrial (GPAM, Q9HCL2); Glycerol-3-phosphate dehydrogenase [NAD(+)], cytoplasmic (GPD1, P21695); 1-acyl-sn-glycerol-3-phosphate acyltransferase alpha (AGPAT1, Q99943); Diacylglycerol O-acyltransferase 1 (DGAT1, O75907); Phosphatidate phosphatase LPIN1 (LPIN1, Q14693)

Metabolites:
Anteisoheneicosanoyl-CoA; Coenzyme A; DG(a-21:0/i-20:0/0:0); Dihydroxyacetone phosphate; Glycerol 3-phosphate; Hydrogen Ion; Isoeicosanoyl-CoA; LPA(a-21:0/0:0); NAD; NADH; PA(a-21:0/i-20:0); Phosphate; TG(a-21:0/i-20:0/i-20:0); Water

References:
PMID 18238778, PMID 21873652, PMID 16214399, PMID 8944226, PMID 24549054, PMID 7772607, PMID 14702039, PMID 17974005

Pathway: De Novo Triacylglycerol Biosynthesis TG(a-21:0/i-20:0/i-20:0) (SMP0038644, PW039548)